Omega-6 fatty acid metabolism in Homo sapiens
Subsystem of blankName (saracardoso/Metabolic_Models), a genome-scale metabolic model of Homo sapiens. It holds 39 reactions and 38 genes.

- H+ + linoleoyl-CoA + NADPH + O2 → gamma-linolenoyl-CoA + 2 H2O + NADP+ in the cytosol. MAR02368 (EC 1.14.19.3), encoded by FADS2 or FADS1 or FADS3. KEGG R03814; MetaNetX MNXR108447. Closed in the default model.
- gamma-linolenoyl-CoA + H+ + malonyl-CoA → 3-oxo-dihomo-gamma-linolenoyl-CoA + CO2 + CoA in the cytosol. MAR02371 (EC 2.3.1.199), encoded by ELOVL5 or ELOVL1 or ELOVL4 or ELOVL3 or ELOVL7 or ELOVL6 or ELOVL2. PMID 10970790, 10970790. MetaNetX MNXR103788.
- 3-oxo-dihomo-gamma-linolenoyl-CoA + H+ + NADPH → 3(S)-hydroxy-dihomo-gamma-linolenoyl-CoA + NADP+ in the cytosol. MAR02374, no gene assigned.
- 3(S)-hydroxy-dihomo-gamma-linolenoyl-CoA → H2O + trans-2-cis,cis,cis-8,11,14-eicosatetraenoyl-CoA in the cytosol. MAR02376, no gene assigned.
- H+ + NADPH + trans-2-cis,cis,cis-8,11,14-eicosatetraenoyl-CoA → dihomo-gamma-linolenoyl-CoA + NADP+ in the cytosol. MAR02378 (EC 1.3.1.93), encoded by TECR or TECRL. PMID 10970790, 10970790. MetaNetX MNXR103789.
- dihomo-gamma-linolenoyl-CoA + H+ + NADPH + O2 → arachidonyl-CoA + 2 H2O + NADP+ in the cytosol. MAR02380 (EC 1.14.19.-), encoded by FADS2 or FADS1 or FADS3. Closed in the default model.
- arachidonyl-CoA + H+ + malonyl-CoA → 3-oxo-docosa-7,10,13,16-all-cis-tetraenoyl-CoA + CO2 + CoA in the cytosol. MAR02383 (EC 2.3.1.199), encoded by ELOVL5 or ELOVL1 or ELOVL4 or ELOVL3 or ELOVL7 or ELOVL6 or ELOVL2. PMID 10970790, 10970790. MetaNetX MNXR103807, MNXR119827.
- 3-oxo-docosa-7,10,13,16-all-cis-tetraenoyl-CoA + H+ + NADPH → 3(S)-hydroxy-docosa-7,10,13,16-all-cis-tetraenoyl-CoA + NADP+ in the cytosol. MAR02387 (EC 1.1.1.330), encoded by HSD17B12. PMID 10970790, 10970790. MetaNetX MNXR103808.
- 3(S)-hydroxy-docosa-7,10,13,16-all-cis-tetraenoyl-CoA → (2E,7Z,10Z,13Z,16Z)-docosapentaenoyl-CoA + H2O in the cytosol. MAR02389 (EC 4.2.1.134), encoded by HACD3 or HIGD2A or HACD1 or HACD4 or HACD2. PMID 10970790, 10970790. MetaNetX MNXR103809.
- (2E,7Z,10Z,13Z,16Z)-docosapentaenoyl-CoA + H+ + NADPH → (7Z,10Z,13Z,16Z)-docosatetraenoyl-CoA + NADP+ in the cytosol. MAR02391, no gene assigned. Rhea 39332, 39331.
- (7Z,10Z,13Z,16Z)-docosatetraenoyl-CoA + H+ + NADPH + O2 → (4Z,7Z,10Z,13Z,16Z)-docosapentaenoyl-CoA + 2 H2O + NADP+ in the cytosol. MAR02393, no gene assigned. Closed in the default model.
- (7Z,10Z,13Z,16Z)-docosatetraenoyl-CoA + H+ + malonyl-CoA → 3-oxo-tetracosa-9,12,15,18-all-cis-tetraenoyl-CoA + CO2 + CoA in the cytosol. MAR02395 (EC 2.3.1.199), encoded by ELOVL5 or ELOVL1 or ELOVL4 or ELOVL3 or ELOVL7 or ELOVL6 or ELOVL2.
- 3-oxo-tetracosa-9,12,15,18-all-cis-tetraenoyl-CoA + H+ + NADPH → 3(S)-hydroxy-tetracosa-12,15,18,21-all-cis-tetraenoyl-CoA + NADP+ in the cytosol. MAR02397 (EC 1.1.1.330), encoded by HSD17B12. PMID 10970790, 10970790. MetaNetX MNXR103810.
- 3(S)-hydroxy-tetracosa-12,15,18,21-all-cis-tetraenoyl-CoA → 2-trans-9,12,15,18-all-cis-tetracosapentaenoyl-CoA + H2O in the cytosol. MAR02399 (EC 4.2.1.134), encoded by HACD3 or HIGD2A or HACD1 or HACD4 or HACD2. PMID 10970790, 10970790. MetaNetX MNXR103811.
- 2-trans-9,12,15,18-all-cis-tetracosapentaenoyl-CoA + H+ + NADPH → (9Z,12Z,15Z,18Z)-tetracosatetraenoyl-CoA + NADP+ in the cytosol. MAR02401 (EC 1.3.1.93), encoded by TECR or TECRL. PMID 10970790, 10970790. MetaNetX MNXR103806.
- (9Z,12Z,15Z,18Z)-tetracosatetraenoyl-CoA + H+ + NADPH + O2 → (6Z,9Z,12Z,15Z,18Z)-tetracosapentaenoyl-CoA + 2 H2O + NADP+ in the cytosol. MAR02403, no gene assigned.
- dihomo-gamma-linolenoyl-CoA + H+ + malonyl-CoA → 3-oxo-docosa-cis,cis,cis-10,13,16-trienoyl-CoA + CO2 + CoA in the cytosol. MAR02415 (EC 2.3.1.199), encoded by ELOVL5 or ELOVL1 or ELOVL4 or ELOVL3 or ELOVL7 or ELOVL6 or ELOVL2. PMID 10970790, 10970790. MetaNetX MNXR103816.
- 3-oxo-docosa-cis,cis,cis-10,13,16-trienoyl-CoA + H+ + NADPH → 3(S)-hydroxy-10,13,16-all-cis-docosatrienoyl-CoA + NADP+ in the cytosol. MAR02417 (EC 1.1.1.330), encoded by HSD17B12. PMID 10970790, 10970790. MetaNetX MNXR103817.
- 3(S)-hydroxy-10,13,16-all-cis-docosatrienoyl-CoA → H2O + trans,cis,cis,cis-2,10,13,16-docosatetraenoyl-CoA in the cytosol. MAR02419 (EC 4.2.1.134), encoded by HACD3 or HIGD2A or HACD1 or HACD4 or HACD2. PMID 10970790, 10970790. MetaNetX MNXR103818.
- H+ + NADPH + trans,cis,cis,cis-2,10,13,16-docosatetraenoyl-CoA → 10,13,16-docosatrienoyl-CoA + NADP+ in the cytosol. MAR02421 (EC 1.3.1.93), encoded by TECR or TECRL. PMID 10970790, 10970790. MetaNetX MNXR103819.
- (6Z,9Z,12Z,15Z,18Z)-tetracosapentaenoyl-CoA + O2 → H2O2 + trans-2-all-cis-6,9,12,15,18-tetracosahexaenoyl-CoA in the peroxisome. MAR02408 (EC 1.3.3.6), encoded by ACOX3 or ACOX1. PMID 11734209, 11734209.
- H2O + trans-2-all-cis-6,9,12,15,18-tetracosahexaenoyl-CoA → 3(S)-hydroxy-tetracosa-6,9,12,15,18-all-cis-pentaenoyl-CoA in the peroxisome. MAR02409 (EC 4.2.1.17), encoded by HADHA and EHHADH and ECI1 and ECI2. PMID 11734209, 11734209.
- 3(S)-hydroxy-tetracosa-6,9,12,15,18-all-cis-pentaenoyl-CoA + NAD+ → 3-oxo-all-cis-6,9,12,15,18-tetracosapentaenoyl-CoA + H+ + NADH in the peroxisome. MAR02410 (EC 1.1.1.35, 1.1.1.211), encoded by ACAA1 and EHHADH and HSD17B4. PMID 11734209, 11734209.
- 3-oxo-all-cis-6,9,12,15,18-tetracosapentaenoyl-CoA + CoA → (4Z,7Z,10Z,13Z,16Z)-docosapentaenoyl-CoA + acetyl-CoA in the peroxisome. MAR02411 (EC 2.3.1.16), encoded by ACAA1 and MYO5B. PMID 11734209, 11734209. KEGG R07953.
- H+ + linoleoyl-CoA + malonyl-CoA → 3-oxoeicosa-cis,cis-11,14-dienoyl-CoA + CO2 + CoA in the cytosol. MAR02423 (EC 2.3.1.199), encoded by ELOVL5 or ELOVL1 or ELOVL4 or ELOVL3 or ELOVL7 or ELOVL6 or ELOVL2. PMID 10970790, 10970790. MetaNetX MNXR103812.
- 3-oxoeicosa-cis,cis-11,14-dienoyl-CoA + H+ + NADPH → (3S)-hydroxy-eicosa-cis,cis-11,14-dienoyl-CoA + NADP+ in the cytosol. MAR02426 (EC 1.1.1.330), encoded by HSD17B12. PMID 10970790, 10970790. MetaNetX MNXR103813.
- (3S)-hydroxy-eicosa-cis,cis-11,14-dienoyl-CoA → H2O + trans,cis,cis-2,11,14-eicosatrienoyl-CoA in the cytosol. MAR02428 (EC 4.2.1.134), encoded by HACD3 or HIGD2A or HACD1 or HACD4 or HACD2. PMID 10970790, 10970790. MetaNetX MNXR103814.
- H+ + NADPH + trans,cis,cis-2,11,14-eicosatrienoyl-CoA → (11Z,14Z)-eicosadienoyl-CoA + NADP+ in the cytosol. MAR02430 (EC 1.3.1.93), encoded by TECR or TECRL. PMID 10970790, 10970790. MetaNetX MNXR103815.
- (11Z,14Z)-eicosadienoyl-CoA + H+ + malonyl-CoA → 3-oxodocasa-cis,cis-13,16-dienoyl-CoA + CO2 + CoA in the cytosol. MAR02433 (EC 2.3.1.199), encoded by ELOVL5 or ELOVL1 or ELOVL4 or ELOVL3 or ELOVL7 or ELOVL6 or ELOVL2. PMID 10970790, 10970790. MetaNetX MNXR103812.
- 3-oxodocasa-cis,cis-13,16-dienoyl-CoA + H+ + NADPH → (3S)-hydroxy-docasa-cis,cis-13,16-dienoyl-CoA + NADP+ in the cytosol. MAR02434 (EC 1.1.1.330), encoded by HSD17B12. PMID 10970790, 10970790. MetaNetX MNXR103813.
- (3S)-hydroxy-docasa-cis,cis-13,16-dienoyl-CoA → H2O + trans,cis,cis-2,13,16-docasatrienoyl-CoA in the cytosol. MAR02435 (EC 4.2.1.134), encoded by HACD3 or HIGD2A or HACD1 or HACD4 or HACD2. PMID 10970790, 10970790. MetaNetX MNXR103814.
- H+ + NADPH + trans,cis,cis-2,13,16-docasatrienoyl-CoA → (13Z,16Z)-docosadienoyl-CoA + NADP+ in the cytosol. MAR02436 (EC 1.3.1.93), encoded by TECR or TECRL. PMID 10970790, 10970790. MetaNetX MNXR103815.
- FAD + gamma-linolenoyl-CoA → (2E,6Z,9Z,12Z)-octadecatetraenoyl-CoA + FADH2 in the mitochondria. MAR03452 (EC 1.3.8.7, 1.3.8.8, 1.3.8.9, 1.3.99.-), encoded by ACADVL or ACADL or ACADM or ACAD9. PMID 10407780, 7775433.
- (2E,6Z,9Z,12Z)-octadecatetraenoyl-CoA + H2O → 3(S)-hydroxy-(6Z,9Z,12Z)-octadecatrienoyl-CoA in the mitochondria. MAR03453 (EC 4.2.1.17), encoded by HADHA and EHHADH and ECHS1. PMID 10407780, 7775433.
- 3(S)-hydroxy-(6Z,9Z,12Z)-octadecatrienoyl-CoA + NAD+ ⇌ 3-oxo-(6Z,9Z,12Z)-octadecatrienoyl-CoA + H+ + NADH in the mitochondria. MAR03454 (EC 1.1.1.35, 1.1.1.211), encoded by HSD17B10 and HADHA and HADH. PMID 10407780, 7775433.
- (4Z,7Z,10Z)-hexadecatrienoyl-CoA + acetyl-CoA ⇌ 3-oxo-(6Z,9Z,12Z)-octadecatrienoyl-CoA + CoA in the mitochondria. MAR03455 (EC 2.3.1.16, 1.1.1.211), encoded by HADHA and HADHB and ACAA2. PMID 10407780, 7775433.
- (4Z,7Z,10Z)-hexadecatrienoyl-CoA + O2 → (2E,4Z,7Z,10Z)-hexadecatetraenoyl-CoA + H2O2 in the mitochondria. MAR03456 (EC 1.3.8.7, 1.3.8.8, 1.3.8.9, 1.3.99.-), encoded by ACADVL or ACADL or ACADM or ACAD9. PMID 10407780, 7775433.
- (2E,4Z,7Z,10Z)-hexadecatetraenoyl-CoA + H+ + NADPH ⇌ (3Z,7Z,10Z)-hexadecatrienoyl-CoA + NADP+ in the mitochondria. MAR03457 (EC 1.3.1.34), encoded by DECR1 or DECR2. PMID 10407780, 7775433.
- (3Z,7Z,10Z)-hexadecatrienoyl-CoA → trans,cis,cis-2,7,10-hexadecatrienoyl-CoA in the mitochondria. MAR03458 (EC 5.3.3.8), encoded by ECI1 or ECI2. PMID 10407780, 7775433.

Genes: FADS2, FADS1, FADS3, ELOVL5, ELOVL1, ELOVL4, ELOVL3, ELOVL7, ELOVL6, ELOVL2, TECR, TECRL, HSD17B12, HACD3, HIGD2A, HACD1, HACD4, HACD2, ACOX3, ACOX1, HADHA, EHHADH, ECI1, ECI2, ACAA1, HSD17B4, MYO5B, ACADVL, ACADL, ACADM, ACAD9, ECHS1, HSD17B10, HADH, HADHB, ACAA2, DECR1, DECR2